AGORA2 Salmonella enterica subsp enterica serovar Enteritidis str CDC 2010K 1457: Arginine and proline metabolism
Organism: Salmonella enterica subsp enterica serovar Enteritidis str CDC 2010K 1457
33 reactions and 32 genes.

- 5-Deoxyadenosine + H2O -> 5-deoxyribose + Adenine in the cytosol. 5-deoxyadenosine nuclosidase, no gene assigned.
- N(2)-acetyl-L-ornithine + 2-Oxoglutarate <-> 2-acetamido-5-oxopentanoate + L-glutamate in the cytosol. acetylornithine transaminase (EC 2.6.1.11), encoded by 885386.3.3532_7.peg. MetaNetX MNXR30610.
- ATP + L-glutamate -> ADP + L-Glutamate 5-phosphate in the cytosol. glutamate 5-kinase (EC 2.7.2.11), encoded by 885386.3.1084.peg. MetaNetX MNXR32778.
- L-Glutamate 5-phosphate + H+ + NADPH <-> L-Glutamate 5-semialdehyde + NADP+ + phosphate in the cytosol. Glutamate-5-semialdehyde dehydrogenase, reversible (EC 1.2.1.41), encoded by 885386.3.1085.peg. MetaNetX MNXR2454.
- N(2)-acetyl-L-ornithine + L-glutamate <-> N-acetyl-L-glutamate(2-) + Ornithine in the cytosol. ornithine transacetylase (EC 2.3.1.35), encoded by 885386.3.3533.peg. MetaNetX MNXR32051.
- N-acetyl-L-glutamate(2-) + ATP -> N-acetyl-L-gamma-glutamyl phosphate(3-) + ADP in the cytosol. acetylglutamate kinase (EC 2.7.2.8), encoded by SEEE1457_RS40425. MetaNetX MNXR382.
- S-Adenosyl-L-methionine + H+ -> S-Adenosylmethioninamine + CO2 in the cytosol. Adenosylmethionine Decarboxylase (EC 4.1.1.50), encoded by SEEE1457_RS26975. Rhea 15984; KEGG R00178; MetaNetX MNXR95455.
- Allophanate + H2O + 3 H+ -> 2 CO2 + 2 Ammonium in the cytosol. allophanate hydrolase (EC 3.5.1.54), encoded by SEEE1457_RS26340 and SEEE1457_RS26345. MetaNetX MNXR81667.
- 4-Guanidinobutanamide + H2O -> 4-Guanidinobutanoate + Ammonium in the cytosol. amidase (EC 3.5.1.4), encoded by SEEE1457_RS29010 or SEEE1457_RS30550. MetaNetX MNXR81677.
- H2O + 2-Phenylacetamide -> Ammonium + phenylacetate in the cytosol. amidase (EC 3.5.1.4), encoded by SEEE1457_RS29010 or SEEE1457_RS30550. MetaNetX MNXR81678.
- Acetamide + H2O -> Acetate + Ammonium in the cytosol. amidase (EC 3.5.1.4), encoded by SEEE1457_RS29010 or SEEE1457_RS30550. MetaNetX MNXR81680.
- Acrylamide + H2O -> acrylate + Ammonium in the cytosol. amidase (EC 3.5.1.4), encoded by SEEE1457_RS30550 or SEEE1457_RS29010. MetaNetX MNXR81681.
- L-arginine + H2O -> L-citrulline + Ammonium in the cytosol. Arginine deiminase (EC 3.5.3.6), encoded by SEEE1457_RS42300. MetaNetX MNXR81722.
- L-arginine + H+ -> agmatinium(2+) + CO2 in the cytosol. arginine decarboxylase (EC 4.1.1.19), encoded by SEEE1457_RS41570 or SEEE1457_RS44030. MetaNetX MNXR778.
- agmatinium(2+) + H2O -> Putrescine + Urea in the cytosol. agmatinase (EC 3.5.3.11), encoded by SEEE1457_RS44070. MetaNetX MNXR558.
- 2-Oxoglutarate + Putrescine -> 4-Aminobutanal + L-glutamate in the cytosol. Putrescine Transaminase (EC 2.6.1.29), encoded by SEEE1457_RS43380. MetaNetX MNXR32288.
- L-arginine + Succinyl-CoA -> CoA + H+ + N2-Succinyl-L-arginine in the cytosol. Arginine succinyltransferase (EC 2.3.1.109), encoded by SEEE1457_RS36425. MetaNetX MNXR879.
- 2 H2O + 2 H+ + N2-Succinyl-L-arginine -> CO2 + 2 Ammonium + N2-Succinyl-L-ornithine in the cytosol. Succinylarginine dihydrolase (EC 2.6.1.69), encoded by SEEE1457_RS36415. MetaNetX MNXR84149.
- 2-Oxoglutarate + N2-Succinyl-L-ornithine -> L-glutamate + N2-Succinyl-L-glutamate 5-semialdehyde in the cytosol. Succinylornithine transaminase (EC 2.6.1.81), encoded by SEEE1457_RS36430. MetaNetX MNXR32423.
- H2O + NAD+ + N2-Succinyl-L-glutamate 5-semialdehyde -> 2 H+ + NADH + N2-Succinyl-L-glutamate in the cytosol. Succinylglutamic semialdehyde dehydrogenase (EC 1.2.1.71), encoded by SEEE1457_RS36420. MetaNetX MNXR4831.
- H2O + N2-Succinyl-L-glutamate -> L-glutamate + Succinate in the cytosol. Succinylglutamate desuccinylase (EC 3.5.1.96), encoded by SEEE1457_RS36410. MetaNetX MNXR32394.
- ATP + CO2 + Ammonium <-> ADP + Carbamoyl phosphate + 2 H+ in the cytosol. Carbamate kinase (EC 2.7.2.2), encoded by SEEE1457_RS42295 or SEEE1457_RS30100. MetaNetX MNXR81878.
- 2-Oxoglutarate + erythro-4-hydroxy-L-glutamate(1-) -> 4-hydroxy-2-oxoglutarate(2-) + L-glutamate in the cytosol. L-Erythro-4-Hydroxyglutamate:2-Oxoglutarate Aminotransferase (EC 2.6.1.1), encoded by SEEE1457_RS32305 or SEEE1457_RS40510. MetaNetX MNXR33771.
- 4-hydroxy-2-oxoglutarate(2-) <-> glyoxylate + Pyruvate in the cytosol. 2-dehydro-3-deoxy-phosphogluconate aldolase (EC 4.1.2.14), encoded by SEEE1457_RS33400 and (SEEE1457_RS33400 or SEEE1457_RS30970 or SEEE1457_RS42205). MetaNetX MNXR1487.
- 5-Methylthioadenosine + H2O -> 5-Methylthio-D-ribose + Adenine in the cytosol. methylthioadenosine nucleosidase (EC 3.2.2.16), encoded by SEEE1457_RS26765 and SEEE1457_RS26765. MetaNetX MNXR3638.
- NADP+ + L-proline <-> 1-Pyrroline-5-carboxylate + 2 H+ + NADPH in the cytosol. L-ProlineNADP+ 5-oxidoreductase (EC 1.5.1.2), encoded by SEEE1457_RS29400. MetaNetX MNXR7299.
- NAD+ + L-proline -> 1-Pyrroline-5-carboxylate + 2 H+ + NADH in the cytosol. L-ProlineNAD+ 5-Oxidoreductase (EC 1.5.1.2, 1.5.99.8), encoded by SEEE1457_RS29400. Rhea 14108; KEGG R01248; MetaNetX MNXR102303.
- FAD + L-proline -> 1-Pyrroline-5-carboxylate + FADH2 + H+ in the cytosol. Proline Dehydrogenase (EC 1.5.-.-, 1.5.99.8), encoded by SEEE1457_RS32705. KEGG R10507; MetaNetX MNXR103187.
- trans-4-hydroxy-L-proline + FAD <-> L-1-Pyrroline-3-hydroxy-5-carboxylate + FADH2 + H+ in the cytosol. Proline dehydrogenase (trans-4-Hydroxy-L-proline) (EC 1.5.99.8), encoded by SEEE1457_RS32705. MetaNetX MNXR85051.
- Glutathionylspermidine + H2O -> Reduced glutathione + Spermidine in the cytosol. Glutathionylspermidine amidase (EC 3.5.1.78), encoded by SEEE1457_RS43775. MetaNetX MNXR2822.
- ATP + Reduced glutathione + Spermidine -> ADP + Glutathionylspermidine + H+ + phosphate in the cytosol. Glutathionylspermidine synthetase (EC 6.3.1.8), encoded by SEEE1457_RS43775. MetaNetX MNXR2823.
- Acetyl-CoA + Spermidine -> N(1)-acetylspermidinium(2+) + CoA + H+ in the cytosol. Spermidine acetyltransferase (EC 2.3.1.57), encoded by SEEE1457_RS35470. MetaNetX MNXR104491.
- Acetyl-CoA + Spermidine -> CoA + H+ + N(8)-acetylspermidinium(2+) in the cytosol. Spermidine acetyltransferase (N8) (EC 2.3.1.57, 2.6.1.29), encoded by SEEE1457_RS35470. MetaNetX MNXR104492.